Mismatch repair - Brevundimonas sp. SGAir0440
KEGG pathway brev03430
Organism: Brevundimonas sp. SGAir0440 (Prokaryotes > Bacteria > Alphaproteobacteria > Brevundimonas)
Derived from the reference map by orthology, which does not show that the pathway is active here.
Class: Genetic Information Processing > Replication and repair

DNA mismatch repair (MMR) is a highly conserved biological pathway that plays a key role in maintaining genomic stability. MMR corrects DNA mismatches generated during DNA replication, thereby preventing mutations from becoming permanent in dividing cells. MMR also suppresses homologous recombination and was recently shown to play a role in DNA damage signaling. Defects in MMR are associated with genome-wide instability, predisposition to certain types of cancer including HNPCC, resistance to certain chemotherapeutic agents, and abnormalities in meiosis and sterility in mammalian systems. The Escherichia coli MMR pathway has been extensively studied and is well characterized. In E. coli, the mismatch-activated MutS-MutL-ATP complex licenses MutH to incise the nearest unmethylated GATC sequence. UvrD and an exonuclease generate a gap. This gap is filled by pol III and DNA ligase. The GATC sites are then methylated by Dam. Several human MMR proteins have been identified based on their homology to E. coli MMR proteins. These include human homologs of MutS and MutL. Although E. coli MutS and MutL proteins are homodimers, human MutS and MutL homologs are heterodimers. The role of hemimethylated dGATC sites as a signal for strand discrimination is not conserved from E. coli to human. Human MMR is presumed to be nick-directed in vivo, and is thought to discriminate daughter and template strands using a strand-specific nick.

## Genes
* mutS (E7T10_03565): DNA mismatch repair protein MutS [K03555]
* mutL (E7T10_11055): DNA mismatch repair endonuclease MutL [K03572]
* E7T10_10105: DNA helicase II [K03657; EC 5.6.2.4]
* E7T10_06525: exodeoxyribonuclease VII large subunit [K03601; EC 3.1.11.6]
* E7T10_06100: exodeoxyribonuclease VII small subunit [K03602; EC 3.1.11.6]
* E7T10_04525: DNA polymerase III subunit epsilon [K10857; EC 3.1.11.-]
* recJ (E7T10_09630): single-stranded-DNA-specific exonuclease RecJ [K07462; EC 3.1.-.-]
* ssb (E7T10_12525): single-stranded DNA-binding protein [K03111]
* dnaE (E7T10_09235): DNA polymerase III subunit alpha [K02337; EC 2.7.7.7]
* E7T10_00010: DNA polymerase III subunit beta [K02338; EC 2.7.7.7]
* E7T10_00260: DNA polymerase III subunit gamma/tau [K02343; EC 2.7.7.7]
* E7T10_01600: DNA polymerase III subunit delta [K02340; EC 2.7.7.7]
* E7T10_10315: DNA polymerase III subunit delta' [K02341; EC 2.7.7.7]
* dnaQ (E7T10_01680): DNA polymerase III subunit epsilon [K02342; EC 2.7.7.7]
* E7T10_08795: DNA polymerase III subunit chi [K02339; EC 2.7.7.7]
* ligA (E7T10_08630): NAD-dependent DNA ligase LigA [K01972; EC 6.5.1.2]
